Glycine, serine and threonine metabolism in Shewanella sediminis HAW-EB3
Subsystem of KBase model GCF_000018025.1, a genome-scale metabolic model of Shewanella sediminis HAW-EB3. It holds 24 reactions and 29 genes.
The model file names no subsystems; reactions are grouped by the subsystem or pathway that their identifiers have in BiGG, VMH, KEGG or MetaCyc, so a group may be only a fragment of its pathway.

reaction | equation | compartment | EC | gene rule | PMID
rxn00337_c0: ATP:L-aspartate 4-phosphotransferase | ATP + L-Aspartate ⇌ ADP + 4-Phospho-L-aspartate | cytosol | 2.7.2.4 | SSED_RS06030 and SSED_RS21065 and SSED_RS04220 | -
rxn01643_c0: L-Aspartate-4-semialdehyde:NADP+ oxidoreductase (phosphorylating) | NADPH + H+ + 4-Phospho-L-aspartate → NADP + Phosphate + L-Aspartate4-semialdehyde | cytosol | 1.2.1.11 | SSED_RS08540 | -
rxn01301_c0: L-Homoserine:NAD+ oxidoreductase | NAD + L-Homoserine ⇌ NADH + H+ + L-Aspartate4-semialdehyde | cytosol | 1.1.1.3 | SSED_RS06030 and SSED_RS21065 | -
rxn01302_c0: L-Homoserine:NADP+ oxidoreductase | NADP + L-Homoserine ⇌ NADPH + H+ + L-Aspartate4-semialdehyde | cytosol | 1.1.1.3 | SSED_RS06030 and SSED_RS21065 | -
rxn01102_c0: ATP:(R)-glycerate 3-phosphotransferase | ATP + Glycerate ⇌ ADP + H+ + 3-Phosphoglycerate | cytosol | 2.7.1.31 | SSED_RS14540 | -
rxn01101_c0: 3-Phospho-D-glycerate:NAD+ 2-oxidoreductase | NAD + 3-Phosphoglycerate ⇌ NADH + H+ + 3-Phosphonooxypyruvate | cytosol | 1.1.1.95 | SSED_RS04995 and SSED_RS20600 and SSED_RS04025 | -
rxn02914_c0: 3-Phosphoserine:2-oxoglutarate aminotransferase | 2-Oxoglutarate + phosphoserine ⇌ L-Glutamate + 3-Phosphonooxypyruvate | cytosol | 2.6.1.52 | SSED_RS12070 | -
rxn01300_c0: ATP:L-homoserine O-phosphotransferase | ATP + L-Homoserine ⇌ ADP + H+ + O-Phospho-L-homoserine | cytosol | 2.7.1.39 | SSED_RS06035 and SSED_RS11785 | -
rxn01069_c0: O-phospho-L-homoserine phosphate-lyase (adding water;L-threonine-forming) | H2O + O-Phospho-L-homoserine → Phosphate + L-Threonine | cytosol | 4.2.3.1, 4.2.99.2 | SSED_RS06040 | -
rxn00737_c0: L-threonine ammonia-lyase (2-oxobutanoate-forming) | L-Threonine → NH3 + 2-Oxobutyrate | cytosol | 4.3.1.19 | SSED_RS21705 | -
rxn01068_c0: L-Threonine:NAD+ oxidoreductase | NAD + L-Threonine ⇌ NADH + H+ + L-2-Amino-acetoacetate | cytosol | 1.1.1.103 | SSED_RS00525 | -
rxn00274_c0: Acetyl-CoA:glycine C-acetyltransferase | Acetyl-CoA + Glycine ⇌ CoA + L-2-Amino-acetoacetate | cytosol | 2.3.1.29 | SSED_RS00530 | -
rxn00541_c0: L-threonine acetaldehyde-lyase (glycine-forming) | L-Threonine ⇌ Glycine + Acetaldehyde | cytosol | 4.1.2.5 | SSED_RS06410 | -
rxn00692_c0: 5,10-Methylenetetrahydrofolate:glycine hydroxymethyltransferase | H2O + Glycine + 5-10-Methylenetetrahydrofolate ⇌ L-Serine + Tetrahydrofolate | cytosol | 2.1.2.1 | SSED_RS06530 | -
rxn00165_c0: L-serine ammonia-lyase | L-Serine → NH3 + Pyruvate | cytosol | 4.2.1.13, 4.3.1.17, 4.3.1.19 | SSED_RS04430 and SSED_RS14830 | -
rxn00422_c0: L-Serine:pyruvate aminotransferase | Pyruvate + L-Serine ⇌ L-Alanine + Hydroxypyruvate | cytosol | 2.6.1.51 | SSED_RS21700 | -
rxn01964_c0: L-serine hydro-lyase [adding 1-C-(indol-3-yl)glycerol 3-phosphate; L-tryptophan and glyceraldehyde-3-phosphate-forming] | L-Serine + Indoleglycerol phosphate → H2O + L-Tryptophan + Glyceraldehyde3-phosphate | cytosol | 4.2.1.20 | SSED_RS08700 and SSED_RS08695 | -
rxn06600_c0: S-aminomethyldihydrolipoylprotein:(6S)-tetrahydrofolate aminomethyltransferase (ammonia-forming) | Tetrahydrofolate + S-Aminomethyldihydrolipoylprotein → NH3 + 5-10-Methylenetetrahydrofolate + Dihydrolipolprotein | cytosol | 2.1.2.10 | SSED_RS19215 and SSED_RS19210 | -
rxn06493_c0: dihydrolipoylprotein:NAD+ oxidoreductase | NAD + Dihydrolipolprotein ⇌ NADH + H+ + Lipoylprotein | cytosol | 1.8.1.4 | SSED_RS02290 or (SSED_RS19210 and SSED_RS19205) or SSED_RS19210 | -
rxn06377_c0: glycine:lipoylprotein oxidoreductase (decarboxylating and acceptor-aminomethylating) | Glycine + H+ + Lipoylprotein → CO2 + S-Aminomethyldihydrolipoylprotein | cytosol | 1.4.4.2 | SSED_RS19205 | -
rxn00420_c0: O-phospho-L-serine phosphohydrolase | H2O + phosphoserine → Phosphate + L-Serine | cytosol | 3.1.3.3 | SSED_RS17630 | -
rxn10770_c0: choline dehydrogenase | NAD + Choline ⇌ NADH + H+ + Betaine aldehyde | cytosol | 1.1.1.1 | SSED_RS05750 | -
rxn01867_c0: p-cumic alcohol:NAD+ oxidoreductase | H2O + NAD + Betaine aldehyde → NADH + 2 H+ + BET | cytosol | 1.2.1.8 | SSED_RS05755 | -
rxn01868_c0: p-Cumic alcohol:NADP+ oxidoreductase | H2O + NADP + Betaine aldehyde → NADPH + 2 H+ + BET | cytosol | 1.2.1.8 | SSED_RS05755 | -

Genes: SSED_RS05755, SSED_RS04430, SSED_RS14830, SSED_RS02290, SSED_RS19210, SSED_RS19205, SSED_RS06030, SSED_RS21065, SSED_RS04220, SSED_RS14540, SSED_RS06530, SSED_RS08540, SSED_RS21705, SSED_RS21700, SSED_RS06035, SSED_RS11785, SSED_RS17630, SSED_RS06040, SSED_RS04995, SSED_RS20600, SSED_RS04025, SSED_RS19215, SSED_RS00525, SSED_RS06410, SSED_RS05750, SSED_RS08700, SSED_RS08695, SSED_RS00530, SSED_RS12070